Other Amino Acid Metabolism in Oceanobacillus jeddahense S5
Subsystem of EMBL GEMs Oceanobacillus jeddahense S5, a genome-scale metabolic model of Oceanobacillus jeddahense S5. It holds 3 reactions and 5 genes.
The model file names no subsystems; reactions are grouped by the subsystem or pathway that their identifiers have in BiGG, VMH, KEGG or MetaCyc, so a group may be only a fragment of its pathway.

1. Choline dehydrogenase, EC 1.1.1.1
   Choline + NAD+ → Betaine aldehyde + H+ + NADH  (cytosol)
   Genes: WP_040977881.1 or WP_040984082.1 or WP_074435722.1

2. D amino acid oxidase, EC 1.4.3.3
   D-Alanine + H2O + O2 → Hydrogen peroxide + Ammonium + Pyruvate  (cytosol)
   Genes: WP_081922169.1

3. G glutamyltransferase, EC 2.3.2.2
   L-Alanine + Reduced glutathione → Cys-Gly + 5 L Glutamyl L alanine  (cytosol)
   Genes: WP_052401134.1

Genes: WP_040977881.1, WP_040984082.1, WP_074435722.1, WP_081922169.1, WP_052401134.1